One subsystem of AGORA2 Sarcina nov ERR1022468, a genome-scale metabolic model of Sarcina nov ERR1022468, version 2.01: 3 reactions and 3 genes.

- crotonoyl-CoA(4-) + H+ + NADH ⇌ Butanoyl-CoA + NAD+ in the cytosol. acyl-CoA dehydrogenase (butanoyl-CoA) (EC 1.3.8.1), encoded by ERR1022468.contigs.RAST.CDS.1562.
- ATP + Butyrate ⇌ ADP + Butanoyl phosphate in the cytosol. Butyrate kinase, reversible (EC 2.7.2.7), encoded by ERR1022468.contigs.RAST.CDS.805.
- Acetoacetyl-CoA + H+ + NADPH ⇌ (S)-3-hydroxybutanoyl-CoA(4-) + NADP+ in the cytosol. acetoacetyl-CoA reductase (EC 1.1.1.36), encoded by ERR1022468.contigs.RAST.CDS.1565.

Genes: ERR1022468.contigs.RAST.CDS.1562, ERR1022468.contigs.RAST.CDS.805, ERR1022468.contigs.RAST.CDS.1565

Subsystem: Butanoate metabolism